Path2Models BMID000000141364: Geraniol degradation
Organism: Corynebacterium diphtheriae (strain 31A)
1 reaction and 1 gene.
The model assigns no subsystems; reactions are grouped by the KEGG pathway of their KEGG reaction, so a group may be only a fragment of its pathway. Arrows are two-way because the pipeline did not curate directions.

- H2O + (2E)-5-methylhexa-2,4-dienoyl-CoA ⇌ 3-hydroxy-5-methylhex-4-enoyl-CoA in the intracellular. 3-hydroxy-5-methylhex-4-enoyl-CoA hydro-lyase (EC 4.2.1.-, 4.2.1.17), encoded by CD31A_0823.